One subsystem of mbry_add_from_modelseed_4 (xinlia/BuildGEM), a genome-scale metabolic model of Methylocystis bryophila: 12 reactions.
The model file names no subsystems; reactions are grouped by the subsystem or pathway that their identifiers have in BiGG, VMH, KEGG or MetaCyc, so a group may be only a fragment of its pathway.

- NADP + beta-D-Glucose 6-phosphate → NADPH + H+ + 6-phospho-D-glucono-1-5-lactone in the cytosol. beta-D-Glucose-6-phosphate:NADP+ 1-oxoreductase (EC 1.1.1.49), no gene assigned.
- 6-phospho-D-glucono-1-5-lactone + H2O → H+ + 6-Phospho-D-gluconate in the cytosol. 6-Phospho-D-glucono-1,5-lactone lactonohydrolase (EC 3.1.1.31), no gene assigned.
- 6-Phospho-D-gluconate + NADP → NADPH + CO2 + D-Ribulose5-phosphate in the cytosol. 6-Phospho-D-gluconate:NADP+ 2-oxidoreductase (decarboxylating) (EC 1.1.1.351, 1.1.1.44), no gene assigned.
- ribose-5-phosphate ⇌ D-Ribulose5-phosphate in the cytosol. D-ribose-5-phosphate aldose-ketose-isomerase (EC 5.3.1.6), no gene assigned.
- D-Ribulose5-phosphate ⇌ D-Xylulose5-phosphate in the cytosol. D-Ribulose-5-phosphate 3-epimerase (EC 5.1.3.1), no gene assigned.
- Sedoheptulose7-phosphate + Glyceraldehyde3-phosphate ⇌ D-Xylulose5-phosphate + ribose-5-phosphate in the cytosol. Sedoheptulose-7-phosphate:D-glyceraldehyde-3-phosphate glycolaldehyde transferase (EC 2.2.1.1), no gene assigned.
- ribose-5-phosphate + ATP ⇌ PRPP + AMP + H+ in the cytosol. ATP:D-ribose-5-phosphate diphosphotransferase (EC 2.7.6.1), no gene assigned.
- Ribose 1-phosphate ⇌ ribose-5-phosphate in the cytosol. D-Ribose 1,5-phosphomutase (EC 5.4.2.2, 5.4.2.7), no gene assigned.
- Glyceraldehyde3-phosphate + 6-O-phosphonato-beta-D-fructofuranose ⇌ D-Erythrose4-phosphate + D-Xylulose5-phosphate in the cytosol. beta-D-Fructose 6-phosphate:D-glyceraldehyde-3-phosphate glycolaldehyde transferase (EC 2.2.1.1), no gene assigned.
- Phosphate + D-Xylulose5-phosphate → Acetylphosphate + H2O + Glyceraldehyde3-phosphate in the cytosol. D-Xylulose 5-phosphate D-glyceraldehyde-3-phosphate-lyase (adding phosphate; acetyl-phosphate-forming) (EC 4.1.2.22, 4.1.2.9), no gene assigned.
- Glyceraldehyde3-phosphate + Sedoheptulose7-phosphate ⇌ D-Erythrose4-phosphate + 6-O-phosphonato-beta-D-fructofuranose in the cytosol. TRANSALDOL-RXN (EC 2.2.1.2), no gene assigned.
- Glycerate + ATP → ADP + H+ + 2-Phospho-D-glycerate in the cytosol. ATP:(R)-glycerate 2-phosphotransferase (EC 2.7.1.-, 2.7.1.165, 2.7.1.31), no gene assigned.

Subsystem: Pentose phosphate pathway